AGORA2 Salmonella enterica subsp enterica serovar Enteritidis str CDC 2010K 1808: Terpenoid backbone biosynthesis
Organism: Salmonella enterica subsp enterica serovar Enteritidis str CDC 2010K 1808
15 reactions and 9 genes.

- Glyceraldehyde 3-phosphate + H+ + Pyruvate → CO2 + 1-deoxy-D-xylulose 5-phosphate in the cytosol. 1-deoxy-D-xylulose 5-phosphate synthase (EC 4.1.3.37), encoded by 886721.3.3604.peg.
- 1-deoxy-D-xylulose 5-phosphate + H+ + NADPH ⇌ 2-C-methyl-D-erythritol 4-phosphate + NADP+ in the cytosol. 1-deoxy-D-xylulose reductoisomerase, reversible (EC 1.1.1.267), encoded by SEEE1808_RS28940.
- 2-C-methyl-D-erythritol 4-phosphate + CTP + H+ → 4-(cytidine 5-diphospho)-2-C-methyl-D-erythritol + Diphosphate in the cytosol. 2-C-methyl-D-erythritol 4-phosphate cytidylyltransferase (EC 2.7.7.60), encoded by SEEE1808_RS31580.
- 4-(cytidine 5-diphospho)-2-C-methyl-D-erythritol + ATP → 2-phospho-4-(cytidine 5-diphospho)-2-C-methyl-D-erythritol + ADP + H+ in the cytosol. 4-(cytidine 5-diphospho)-2-C-methyl-D-erythritol kinase (EC 2.7.1.148), encoded by SEEE1808_RS44335.
- 2-phospho-4-(cytidine 5-diphospho)-2-C-methyl-D-erythritol → 2-C-methyl-D-erythritol 2,4-cyclodiphosphate + CMP in the cytosol. 2-C-methyl-D-erythritol 2,4-cyclodiphosphate synthase (EC 4.6.1.12), encoded by SEEE1808_RS31575.
- 2-C-methyl-D-erythritol 2,4-cyclodiphosphate + NADH → 1-hydroxy-2-methyl-2-(E)-butenyl 4-diphosphate + H2O + NAD+ in the cytosol. 2C-methyl-D-erythritol 2,4 cyclodiphosphate dehydratase (EC 1.17.7.1), encoded by SEEE1808_RS37545.
- 1-hydroxy-2-methyl-2-(E)-butenyl 4-diphosphate + H+ + NADH → Dimethylallyl diphosphate + H2O + NAD+ in the cytosol. 1-hydroxy-2-methyl-2-(E)-butenyl 4-diphosphate reductase (dmpp) (EC 1.17.1.2), encoded by SEEE1808_RS28165.
- 1-hydroxy-2-methyl-2-(E)-butenyl 4-diphosphate + H+ + NADPH ⇌ Dimethylallyl diphosphate + H2O + NADP+ in the cytosol. 4-hydroxy-3-methylbut-2-enyl diphosphate reductase (NADP), reversible (EC 1.17.1.2), encoded by SEEE1808_RS28165.
- 1-hydroxy-2-methyl-2-(E)-butenyl 4-diphosphate + H+ + NADH → H2O + Isopentenyl diphosphate + NAD+ in the cytosol. 1-hydroxy-2-methyl-2-(E)-butenyl 4-diphosphate reductase (ipdp) (EC 1.17.1.2), encoded by SEEE1808_RS28165.
- 2-trans,6-trans,10-trans-geranylgeranyl diphosphate(3-) + Isopentenyl diphosphate → all-trans-Pentaprenyl diphosphate + Diphosphate in the cytosol. geranylgeranyltranstransferase (EC 2.5.1.81), encoded by SEEE1808_RS39805.
- Isopentenyl diphosphate + all-trans-Pentaprenyl diphosphate → all-trans-Hexaprenyl diphosphate + Diphosphate in the cytosol. trans-pentaprenyltranstransferase (EC 2.5.1.90), encoded by SEEE1808_RS39805.
- all-trans-Hexaprenyl diphosphate + Isopentenyl diphosphate → all-trans-Heptaprenyl diphosphate + Diphosphate in the cytosol. trans-hexaprenyltranstransferase (EC 2.5.1.30), encoded by SEEE1808_RS39805.
- all-trans-Heptaprenyl diphosphate + Isopentenyl diphosphate → all-trans-Octaprenyl diphosphate + Diphosphate in the cytosol. all-trans-Heptaprenyltransferase (EC 2.5.1.90), encoded by SEEE1808_RS39805.
- 1-hydroxy-2-methyl-2-(E)-butenyl 4-diphosphate + H+ + NADPH → H2O + Isopentenyl diphosphate + NADP+ in the cytosol. isopentenyl-diphosphateNAD(P)+ oxidoreductase (EC 1.17.1.2), encoded by SEEE1808_RS28165.
- 4-hydroxybenzoate + all-trans-Nonaprenyl diphosphate; solanesyl diphosphate ⇌ Nonaprenyl-4-hydroxybenzoate + Diphosphate in the cytosol. solanesyl-diphosphate:4-hydroxybenzoate nonaprenyltransferase, encoded by SEEE1808_RS34710.